Ascorbate and aldarate metabolism - Escherichia coli K-12 C3026
KEGG pathway ecoc00053
Organism: Escherichia coli K-12 C3026 (Prokaryotes > Bacteria > Enterobacteria > Escherichia)
Derived from the reference map by orthology, which does not show that the pathway is active here.
Class: Metabolism > Carbohydrate metabolism

Ascorbate degradation, ascorbate => D-xylulose-5P (module M00550, complete in this genome)
(1) Ascorbate => L-Ascorbate 6-phosphate. Protein N(pi)-phospho-L-histidine + Ascorbate <=> Protein histidine + L-Ascorbate 6-phosphate (R07671, EC 2.7.1.194). Catalysed by ascorbate PTS system EIIA or EIIAB component: C3026_22660; ascorbate PTS system EIIB component: C3026_22655; ascorbate PTS system EIIC component: C3026_22650.
(2) L-Ascorbate 6-phosphate => 3-Dehydro-L-gulonate 6-phosphate. L-Ascorbate 6-phosphate + H2O <=> 3-Dehydro-L-gulonate 6-phosphate (R07677, EC 3.1.1.-). Catalysed by L-ascorbate 6-phosphate lactonase: C3026_22645.
(3) 3-Dehydro-L-gulonate 6-phosphate => L-Xylulose 5-phosphate. 3-Dehydro-L-gulonate 6-phosphate + H+ <=> L-Xylulose 5-phosphate + CO2 (R07125, EC 4.1.1.85). Catalysed by 3-dehydro-L-gulonate-6-phosphate decarboxylase: sgbH (C3026_19415), ulaD (C3026_22665).
(4) L-Xylulose 5-phosphate => L-Ribulose 5-phosphate. L-Ribulose 5-phosphate <=> L-Xylulose 5-phosphate (R03244, EC 5.1.3.22). Catalysed by L-ribulose-5-phosphate 3-epimerase: C3026_19420, C3026_22670.
(5) L-Ribulose 5-phosphate <=> D-Xylulose 5-phosphate (R05850, EC 5.1.3.4). Catalysed by L-ribulose-5-phosphate 4-epimerase: araD (C3026_19425), araD (C3026_22675).

Further reactions
- UDP-glucose => UDP-glucuronate. UDP-glucose + H2O + 2 NAD+ <=> UDP-glucuronate + 2 NADH + 2 H+ (R00286, EC 1.1.1.22). Catalysed by UDPglucose 6-dehydrogenase: C3026_11430.
- beta-D-Glucuronoside => D-Glucuronate. H2O + beta-D-Glucuronoside <=> D-Glucuronate + Alcohol (R01478, EC 3.2.1.31). Catalysed by beta-glucuronidase: C3026_09300.
- D-Glucarate <=> 5-Dehydro-4-deoxy-D-glucarate. D-Glucarate <=> 5-Dehydro-4-deoxy-D-glucarate + H2O (R02752, EC 4.2.1.40). Catalysed by glucarate dehydratase: gudD (C3026_15325).
- 5-Dehydro-4-deoxy-D-glucarate <=> 2-Hydroxy-3-oxopropanoate + Pyruvate. 5-Dehydro-4-deoxy-D-glucarate <=> Pyruvate + 2-Hydroxy-3-oxopropanoate (R02754, EC 4.1.2.20). Catalysed by 2-dehydro-3-deoxyglucarate aldolase: C3026_17040.
- 2-Hydroxy-3-oxopropanoate + Pyruvate <=> 2-Dehydro-3-deoxy-D-glucarate (R03277, EC 4.1.2.20). Catalysed by 2-dehydro-3-deoxyglucarate aldolase: C3026_17040.
- D-Glucarate <=> 2-Dehydro-3-deoxy-D-glucarate. D-Glucarate <=> 2-Dehydro-3-deoxy-D-glucarate + H2O (R08056, EC 4.2.1.40). Catalysed by glucarate dehydratase: gudD.
- L-Galactonate => D-Tagaturonate. L-Galactonate + NAD+ <=> D-Tagaturonate + NADH + H+ (R12146, EC 1.1.1.414). Catalysed by L-galactonate 5-dehydrogenase: C3026_23545.
- 3-Dehydro-L-gulonate <=> (4R,5S)-4,5,6-Trihydroxy-2,3-dioxohexanoate. 3-Dehydro-L-gulonate + NAD+ <=> (4R,5S)-4,5,6-Trihydroxy-2,3-dioxohexanoate + NADH + H+ (R02637, EC 1.1.1.130). Catalysed by 3-dehydro-L-gulonate 2-dehydrogenase: C3026_19385.
- 3-Dehydro-L-gulonate <=> (4R,5S)-4,5,6-Trihydroxy-2,3-dioxohexanoate. 3-Dehydro-L-gulonate + NADP+ <=> (4R,5S)-4,5,6-Trihydroxy-2,3-dioxohexanoate + NADPH + H+ (R02639, EC 1.1.1.130). Catalysed by 3-dehydro-L-gulonate 2-dehydrogenase: C3026_19385.
- D-Galactarate <=> 5-Dehydro-4-deoxy-D-glucarate. D-Galactarate <=> 5-Dehydro-4-deoxy-D-glucarate + H2O (R05608, EC 4.2.1.42). Catalysed by galactarate dehydratase: garD (C3026_17050).
- 3-Dehydro-L-gulonate => 3-Dehydro-L-gulonate 6-phosphate. 3-Dehydro-L-gulonate + ATP <=> 3-Dehydro-L-gulonate 6-phosphate + ADP (R07127, EC 2.7.1.53). Catalysed by L-xylulokinase: C3026_19410.

Modules complete in this genome
- Ascorbate degradation, ascorbate => D-xylulose-5P (M00550)
